Citric Acid Cycle in an organism or community that the file does not name
Subsystem of SRR9219867.asm1 (Gibbons-Lab/2021_microbiome_course_data), a genome-scale metabolic model of an organism or community that the file does not name. It holds 19 reactions and 40 genes.
The model file names no subsystems; reactions are grouped by the subsystem or pathway that their identifiers have in BiGG, VMH, KEGG or MetaCyc, so a group may be only a fragment of its pathway.

1. Oxoglutarate dehydrogenase (dihydrolipoamide S-succinyltransferase) (AKGDb), EC 2.3.1.61
   CoA + S Succinyldihydrolipoamide → Dihydrolipoamide + Succinyl-CoA  (cytosol)
   Genes: k141_203_160

2. Succinyl-CoA synthetase (ADP-forming) (SUCOAS), EC 6.2.1.5
   ATP + CoA + Succinate ⇌ ADP + Phosphate + Succinyl-CoA  (cytosol)
   Genes: k141_105_4 or k141_203_158 or (k141_203_158 and k141_203_159)

3. FRD, EC 1.3.5.1
   FADH2 + Fumarate → FAD + Succinate  (cytosol)
   Genes: (k141_203_162 and k141_203_163) or (k141_44_45 and k141_44_46 and k141_44_48)

4. Fumarate reductase (FRD3), EC 1.3.99.1
   2-Demethylmenaquinol 8 + Fumarate → 2-Demethylmenaquinone 8 + Succinate  (cytosol)
   Genes: k141_203_163 or (k141_203_162 and k141_203_163) or (k141_203_162 and k141_203_163 and k141_203_164 and k141_203_165) or (k141_44_45 and k141_44_46 and k141_44_47 and k141_44_48)

5. Fumarase (FUM), EC 4.2.1.2
   Fumarate + H2O ⇌ L-Malate  (cytosol)
   Genes: k141_124_1 or k141_185_1 or k141_43_17 or k141_43_18 or k141_44_79 or (k141_185_1 and k141_43_18)

6. Malate dehydrogenase (MDH), EC 1.1.1.299, 1.1.1.37
   L-Malate + NAD+ ⇌ H+ + NADH + Oxaloacetate  (cytosol)
   Genes: k141_145_38 or k141_215_30

7. Citrate synthase (CS), EC 2.3.3.1, 2.3.3.16, 2.3.3.3
   Acetyl-CoA + H2O + Oxaloacetate → Citrate + CoA + H+  (cytosol)
   Genes: k141_203_167

8. Aconitate hydratase (ACONT), EC 4.2.1.3
   Citrate ⇌ Isocitrate  (cytosol)
   Genes: k141_247_22 or k141_256_19 or k141_282_38 or k141_282_39

9. Aconitase (half-reaction B, Isocitrate hydro-lyase) (ACONTb), EC 4.2.1.3
   Cis-Aconitate + H2O ⇌ Isocitrate  (cytosol)
   Genes: k141_203_110 or k141_247_22 or k141_256_19 or k141_282_39

10. Isocitrate dehydrogenase (NADP) (ICDHyr), EC 1.1.1.42
   Isocitrate + NADP+ ⇌ 2-Oxoglutarate + CO2 + NADPH  (cytosol)
   Genes: k141_225_5

11. 2-Oxogluterate dehydrogenase (AKGDH), EC 1.2.1.52, 1.2.4.2, 1.8.1.4, 2.3.1.61
   2-Oxoglutarate + CoA + NAD+ → CO2 + NADH + Succinyl-CoA  (cytosol)
   Genes: (k141_203_160 and k141_203_161) or (k141_256_21 and k141_5_69) or (k141_203_160 and k141_203_161 and k141_217_3) or (k141_203_160 and k141_203_161 and k141_256_21)

12. MNXR84838 (KGD2)
   2-Oxoglutarate + CoA + 2 Oxidized ferredoxin → CO2 + 2 Reduced ferredoxin + H+ + Succinyl-CoA  (cytosol)
   Genes: k141_203_161

13. 2 oxoglutarate decarboxylase (OXGDC), EC 4.1.1.71
   2-Oxoglutarate + H+ → CO2 + Succinic semialdehyde  (cytosol)
   Genes: k141_163_3 or k141_203_161 or k141_91_80

14. Aconitase (half-reaction A, Citrate hydro-lyase) (ACONTa), EC 4.2.1.3
   Citrate ⇌ Cis-Aconitate + H2O  (cytosol)
   Genes: k141_203_110 or k141_247_22 or k141_256_19 or k141_282_39

15. Citrate lyase (CITL), EC 4.1.3.6
   Citrate → Acetate + Oxaloacetate  (cytosol)
   Genes: (k141_197_13 and k141_197_14) or (k141_197_12 and k141_197_13 and k141_197_14) or (k141_197_12 and k141_197_13 and k141_197_14 and k141_197_15)

16. Malate dehydrogenase (ubiquinone 8 as acceptor) (MDH2)
   L-Malate + Ubiquinone-8 → Oxaloacetate + Ubiquinol-8  (cytosol)
   Genes: k141_91_20

17. Malate dehydrogenase (menaquinone 8 as acceptor) (MDH3)
   L-Malate + Menaquinone 8 → Menaquinol 8 + Oxaloacetate  (cytosol)
   Genes: k141_91_20

18. Fumarate reductase (FRD2)
   Fumarate + Menaquinol 8 → Menaquinone 8 + Succinate  (cytosol)
   Genes: k141_203_163 or (k141_203_162 and k141_203_163) or (k141_203_162 and k141_203_163 and k141_203_164 and k141_203_165) or (k141_44_45 and k141_44_46 and k141_44_47 and k141_44_48)

19. Succinate dehydrogenase (SUCD1), EC 1.3.5.1
   FADH2 + Fumarate → FAD + Succinate  (cytosol)
   Genes: k141_20_4 or k141_214_34 or k141_234_45 or (k141_203_162 and k141_203_163) or (k141_44_45 and k141_44_46 and k141_44_48) or (k141_203_162 and k141_203_163 and k141_203_164 and k141_203_165)